Propanoate metabolism in Staphylococcus aureus (strain NCTC 8325)
Subsystem of Path2Models BMID000000141098, a genome-scale metabolic model of Staphylococcus aureus (strain NCTC 8325). It holds 12 reactions and 18 genes.
The model assigns no subsystems; reactions are grouped by the KEGG pathway of their KEGG reaction, so a group may be only a fragment of its pathway. Arrows are two-way because the pipeline did not curate directions.

1. Acetyl-CoA:acetyl-CoA C-acetyltransferase (MNXR341_i), EC 2.3.1.16, 2.3.1.9
   CoA + acetoacetyl-CoA(4-) <-> 2 acetyl-CoA(4-)  (intracellular)
   Genes: SAOUHSC_00336 or SAOUHSC_00558

2. Acetyl-CoA:carbon-dioxide ligase (ADP-forming) (MNXR358_i), EC 6.4.1.2
   H(+) + malonyl-CoA(5-) + ADP + phosphate <-> acetyl-CoA(4-) + ATP + bicarbonate  (intracellular)
   Genes: SAOUHSC_01623 or SAOUHSC_01624 or SAOUHSC_01709 or SAOUHSC_01710 or SAOUHSC_01808 or SAOUHSC_01809

3. beta-alanine:2-oxoglutarate aminotransferase (MNXR32735_i), EC 2.6.1.19, 2.6.1.55
   3-oxopropanoate + L-glutamate <-> beta-alanine zwitterion + 2-oxoglutarate  (intracellular)
   Genes: SAOUHSC_02924

4. L-Alanine:3-oxopropanoate aminotransferase (MNXR738_i), EC 2.6.1.18
   3-oxopropanoate + L-alanine zwitterion <-> beta-alanine zwitterion + pyruvate  (intracellular)
   Genes: SAOUHSC_02924

5. ATP:propanoate adenylyltransferase (MNXR5887_i), EC 2.8.3.1, 6.2.1.1, 6.2.1.17
   H(+) + ATP + propionate <-> diphosphate(3-) + propanoyl-AMP(1-)  (intracellular)
   Genes: SAOUHSC_01846 or SAOUHSC_02929

6. Propionyladenylate:CoA propionyltransferase (MNXR5630_i), EC 6.2.1.1, 6.2.1.17
   H(+) + AMP + propionyl-CoA(4-) <-> CoA + propanoyl-AMP(1-)  (intracellular)
   Genes: SAOUHSC_01846 or SAOUHSC_02929

7. ATP:propanoate phosphotransferase (MNXR4375_i), EC 2.7.2.1, 2.7.2.15
   ATP + propionate <-> propanoyl phosphate + ADP  (intracellular)
   Genes: SAOUHSC_01820

8. propanoyl-CoA:phosphate propanoyltransferase (MNXR4501_i), EC 2.3.1.8, 2.3.1.n10
   CoA + propanoyl phosphate <-> propionyl-CoA(4-) + phosphate  (intracellular)
   Genes: eutD [SAOUHSC_00574]

9. propanoyl-CoA:formate C-propanoyltransferase (MNXR3938_i), EC 2.3.1.54
   formate + propionyl-CoA(4-) <-> CoA + 2-oxobutanoate  (intracellular)
   Genes: SAOUHSC_00187

10. 2-Hydroxybutyrate:NAD+ oxidoreductase (MNXR96_i), EC 1.1.1.27
   H(+) + NADH(2-) + 2-oxobutanoate <-> 2-hydroxybutyrate + NAD(+)  (intracellular)
   Genes: SAOUHSC_00206 or SAOUHSC_02922

11. Succinate:CoA ligase (ADP-forming) (MNXR4958_i), EC 6.2.1.4, 6.2.1.5
   ADP + phosphate + succinyl-CoA(5-) <-> CoA + succinate(2-) + ATP  (intracellular)
   Genes: sucC [SAOUHSC_01216] or SAOUHSC_01218

12. Succinate:CoA ligase (GDP-forming) (MNXR55927_i), EC 6.2.1.4
   H(+) + CoA + succinate(2-) + GTP <-> GDP(2-) + phosphate + succinyl-CoA(5-)  (intracellular)
   Genes: sucC [SAOUHSC_01216] or SAOUHSC_01218

Genes: sucC, SAOUHSC_01218, SAOUHSC_00336, SAOUHSC_00558, SAOUHSC_02924, SAOUHSC_01623, SAOUHSC_01624, SAOUHSC_01709, SAOUHSC_01710, SAOUHSC_01808, SAOUHSC_01809, eutD, SAOUHSC_00187, SAOUHSC_01846, SAOUHSC_02929, SAOUHSC_01820, SAOUHSC_00206, SAOUHSC_02922